# Tyrosine metabolism - Mucilaginibacter sp. 21P
KEGG pathway mug00350
Organism: Mucilaginibacter sp. 21P (Prokaryotes > Bacteria > Bacteroidota > Mucilaginibacter)
Derived from the reference map by orthology, which does not show that the pathway is active here.
Only part of this genome's gene assignments is listed here.
Class: Metabolism > Amino acid metabolism

Reactions
* L-Tyrosine <=> 3-(4-Hydroxyphenyl)pyruvate. L-Tyrosine + 2-Oxoglutarate <=> 3-(4-Hydroxyphenyl)pyruvate + L-Glutamate (R00734, EC 2.6.1.1, 2.6.1.9). Catalysed by aspartate aminotransferase: INP83_05630; histidinol-phosphate aminotransferase: hisC (INP83_10245).
